One subsystem of Core_model_1_0_0_alpha (Subasree514/Flux_Simulations), a genome-scale metabolic model of an organism or community that the file does not name: 4 reactions.

reaction | equation | compartment | EC | gene rule | PMID
2.7.7.15-RXN_m | CTP + H+ + PHOSPHORYL-CHOLINE ⇌ CDP-CHOLINE + PPi | mitochondrion | 2.7.7.15 | - | -
RXN-5781:Diacylglycerol cholinephosphotransferase | 1,2-Diacyl-sn-glycerol [endoplasmic reticulum] + CDP-CHOLINE [mitochondrion] → H+ [mitochondrion] + CMP [mitochondrion] + PHOSPHATIDYL-CHOLINE [endoplasmic reticulum] | several | 2.7.8.2 | - | -
RXN-5642:NIL | S-ADENOSYLMETHIONINE + N-methylethanolamine phosphate → N-dimethylethanolamine phosphate + ADENOSYL-HOMO-CYS + H+ | cytoplasm | 2.1.1.103 | - | -
RXN-5643:NIL | N-dimethylethanolamine phosphate + S-ADENOSYLMETHIONINE → PHOSPHORYL-CHOLINE + ADENOSYL-HOMO-CYS + H+ | cytoplasm | 2.1.1.103 | - | -

Subsystem: phosphatidylcholine biosynthesis II